Drug metabolism in Escherichia coli EC4100B (part 1 of 2)
Subsystem of AGORA2 Escherichia coli EC4100B, a genome-scale metabolic model of Escherichia coli EC4100B, version 2.01. It holds 185 reactions and 4 genes.

1. 1-hydroxy S-ibuprofen beta-glucuronidase (1HIBUP_S_GLCAASE)
   1-hydroxy S-ibuprofen-glucuronide + Water => 1-hydroxy S-ibuprofen + D-glucuronate + proton  (cytosol)
   Genes: 945434.3.4821_56.peg

2. 1-OH-midazolam-glucuronide beta-glucuronidase (1HMDGLUC_GLCAASE)
   1-OH-midazolam-glucuronide + Water => 1-OH-midazolam + D-glucuronate  (cytosol)
   Genes: 945434.3.4821_56.peg

3. 2-hydroxy-atorvastatin-acyl-glucuronide beta-glucuronidase (2HATVACIDGLUC_GLCAASE)
   2-hydroxy-atorvastatin-acyl-glucuronide + Water => 2-hydroxy-atorvastatin-acid / ortho-hydroxy-atorvastatin acid + D-glucuronate + proton  (cytosol)
   Genes: 945434.3.4821_56.peg

4. 2-hydroxy-atorvastatin-lactone-glucuronide beta-glucuronidase (2HATVLACGLUC_GLCAASE)
   2-hydroxy-atorvastatin-lactone-glucuronide + Water => 2-hydroxy-atorvastatin-lactone / ortho-hydroxy-atorvastatin lactone + D-glucuronate  (cytosol)
   Genes: 945434.3.4821_56.peg

5. 2-hydroxy-S-ibuprofen beta-glucuronidase (2HIBUP_S_GLCAASE)
   2-hydroxy S-ibuprofen-glucuronide + Water => 2-hydroxy-S-ibuprofen + D-glucuronate + proton  (cytosol)
   Genes: 945434.3.4821_56.peg

6. 2-Hydroxy Carbamazepine Glucuronide beta-glucuronidase (2OH_CBZ_GLC_GLCAASE)
   2-Hydroxy Carbamazepine Glucuronide + Water => 2-Hydroxycarbamazepine + D-glucuronate  (cytosol)
   Genes: 945434.3.4821_56.peg

7. 2-Hydroxymetronidazole Glucuronide beta-glucuronidase (2OH_MTZ_GLC_GLCAASE)
   2-Hydroxymetronidazole Glucuronide + Water => 2-Hydroxymetronidazole + D-glucuronate  (cytosol)
   Genes: 945434.3.4821_56.peg

8. 3-hydroxy S-ibuprofen beta-glucuronidase (3HIBUP_S_GLCAASE)
   3-hydroxy S-ibuprofen-glucuronide + Water => 3-hydroxy S-ibuprofen + D-glucuronate + proton  (cytosol)
   Genes: 945434.3.4821_56.peg

9. 3-Hydroxy Carbamazepine Glucuronide beta-glucuronidase (3OH_CBZ_GLC_GLCAASE)
   3-Hydroxy Carbamazepine Glucuronide + Water => 3-Hydroxycarbamazepine + D-glucuronate  (cytosol)
   Genes: 945434.3.4821_56.peg

10. 3-Hydroxydesloratadine Glucuronide beta-glucuronidase (3OH_DLOR_GLC_GLCAASE)
   3-Hydroxydesloratadine Glucuronide + Water => 3-Hydroxydesloratadine + D-glucuronate  (cytosol)
   Genes: 945434.3.4821_56.peg

11. 3-Hydroxy N-Desethylamiodarone Glucuronide (3-Hydroxy_MDEA_Glc) (M15) beta-glucuronidase (3OH_MDEA_GLC_GLCAASE)
   3-Hydroxy N-Desethylamiodarone Glucuronide (3-Hydroxy_MDEA_Glc) (M15) + Water => 3-Hydroxy N-Desethylamiodarone (3-Hydroxy_MDEA) (M8) + D-glucuronate  (cytosol)
   Genes: 945434.3.4821_56.peg

12. 3-Hydroxymorphinan O-Glucuronide beta-glucuronidase (3OH_MXN_GLC_GLCAASE)
   3-Hydroxymorphinan O-Glucuronide + Water => 3-Hydroxymorphinan + D-glucuronate  (cytosol)
   Genes: 945434.3.4821_56.peg

13. 4-Dehydroxytempol 1-O-Glucuronide beta-glucuronidase (4DH_TPNO_1GLC_GLCAASE)
   4-Dehydroxytempol 1-O-Glucuronide + Water => 4-Dehydroxytempol + D-glucuronate + proton  (cytosol)
   Genes: 945434.3.4821_56.peg

14. 4-OH-midazolam-glucuronide beta-glucuronidase (4HMDGLUC_GLCAASE)
   4-OH-midazolam-glucuronide + Water => 4-OH-midazolam + D-glucuronate  (cytosol)
   Genes: 945434.3.4821_56.peg

15. 4-Hydroxydiclofenac Glucuronide beta-glucuronidase (4OH_DCF_GLC_GLCAASE)
   4-Hydroxydiclofenac Glucuronide + Water => 4-Hydroxydiclofenac + D-glucuronate + proton  (cytosol)
   Genes: 945434.3.4821_56.peg

16. 4-Hydroxybenzyl Ketoprofen Glucuronide beta-glucuronidase (4OH_KP_GLC_GLCAASE)
   4-Hydroxybenzyl Ketoprofen Glucuronide + Water => 4-Hydroxybenzyl Ketoprofen + D-glucuronate + proton  (cytosol)
   Genes: 945434.3.4821_56.peg

17. 4-Hydroxy Levamisole Glucuronide beta-glucuronidase (4OH_LEVOLE_GLC_GLCAASE)
   4-Hydroxy Levamisole Glucuronide + Water => 4-Hydroxy Levamisole (M1) + D-glucuronate  (cytosol)
   Genes: 945434.3.4821_56.peg

18. 4-Hydroxymethamphetamine Glucuronide beta-glucuronidase (4OH_METH_GLC_GLCAASE)
   4-Hydroxymethamphetamine Glucuronide + Water => 4-Hydroxymethamphetamine + D-glucuronate + proton  (cytosol)
   Genes: 945434.3.4821_56.peg

19. 4-Hydroxypropranolol Glucuronide beta-glucuronidase (4OH_PROPL_GLC_GLCAASE)
   4-Hydroxypropranolol Glucuronide + Water => 4-Hydroxypropanolol + D-glucuronate  (cytosol)
   Genes: 945434.3.4821_56.peg

20. 4-Hydroxy Triazolam Glucuronide beta-glucuronidase (4OH_TRZ_GLC_GLCAASE)
   4-Hydroxy Triazolam Glucuronide + Water => 4-Hydroxytriazolam + D-glucuronate  (cytosol)
   Genes: 945434.3.4821_56.peg

21. 4-Hydroxyvoriconazole Glucuronide beta-glucuronidase (4OH_VCZ_GLC_GLCAASE)
   4-Hydroxyvoriconazole Glucuronide + Water => 4-Hydroxyvoriconazole + D-glucuronate + proton  (cytosol)
   Genes: 945434.3.4821_56.peg

22. Dihydrouracil Dehydrogenase (NADP) (5,6-dihydro-fluorouracil) (56DFURADH)
   5,6-Dihydro-5-fluorouracil + Nicotinamide adenine dinucleotide phosphate <=> 5-Fluorouracil + proton + Nicotinamide adenine dinucleotide phosphate - reduced  (cytosol)
   Genes: 945434.3.2589_36.peg

23. 5-hydroxy-fluvastatin-glucuronide beta-glucuronidase (5OHFVSGLU_GLCAASE)
   5-hydroxy-fluvastatin-glucuronide + Water => 5-hydroxy-fluvastatin + D-glucuronate  (cytosol)
   Genes: 945434.3.4821_56.peg

24. 5-Hydroxy-Sulfapyridine-O-Glucuronide beta-glucuronidase (5OH_SULFP_GLC_GLCAASE)
   5-Hydroxy-Sulfapyridine-O-Glucuronide + Water => 5-Hydroxy-Sulfapyridine + D-glucuronate + proton  (cytosol)
   Genes: 945434.3.4821_56.peg

25. 6-beta-OH-gliclazide-glucuronide beta-glucuronidase (6BHGLZGLC_GLCAASE)
   6-beta-OH-gliclazide-glucuronide + Water => 6-beta-OH-gliclazide + D-glucuronate  (cytosol)
   Genes: 945434.3.4821_56.peg

26. 6-hydroxy-fluvastatin-glucuronide beta-glucuronidase (6OHFVSGLU_GLCAASE)
   6-hydroxy-fluvastatin-glucuronide + Water => 6-hydroxy-fluvastatin + D-glucuronate  (cytosol)
   Genes: 945434.3.4821_56.peg

27. 7-beta-OH-gliclazide beta-glucuronidase (7BHGLZ_GLCAASE)
   7-beta-OH-gliclazide-glucuronide + Water => 7-beta-OH-gliclazide + D-glucuronate  (cytosol)
   Genes: 945434.3.4821_56.peg

28. 7-hydroxy-Efavirenz Glucuronide beta-glucuronidase (7OH_EFV_GLC_GLCAASE)
   7-hydroxy-Efavirenz Glucuronide + Water => 7-hydroxy-Efavirenz + D-glucuronate + proton  (cytosol)
   Genes: 945434.3.4821_56.peg

29. 8 14-Dihydroxyefavirenz Glucuronide beta-glucuronidase (814DIOH_EFV_GLC_GLCAASE)
   8,14-Dihydroxyefavirenz Glucuronide + Water => 8,14-Dihydroxyefavirenz + D-glucuronate + proton  (cytosol)
   Genes: 945434.3.4821_56.peg

30. 8-hydroxy-Efavirenz Glucuronide beta-glucuronidase (8OH_EFV_GLC_GLCAASE)
   8-hydroxy-Efavirenz Glucuronide + Water => 8-hydroxy-Efavirenz + D-glucuronate + proton  (cytosol)
   Genes: 945434.3.4821_56.peg

31. 5-aminosalicylic acid acetylation (AC5ASAc)
   5-Aminosalicylic Acid (Mesalamine) + Acetyl-CoA => N-Acetyl-5-Aminosalicylic Acid + Coenzyme A  (cytosol)
   Genes: 945434.3.991_48.peg

32. Acetaminophen glucuronide beta-glucuronidase (ACMPGLU_GLCAASE)
   Acetaminophen glucuronide + Water => acetaminophen/ paracetamol + D-glucuronate  (cytosol)
   Genes: 945434.3.4821_56.peg

33. Acetaminophen Glucuronide beta-glucuronidase (ACMP_GLC_GLCAASE)
   Acetaminophen Glucuronide + Water => acetaminophen/ paracetamol + D-glucuronate  (cytosol)
   Genes: 945434.3.4821_56.peg

34. Acetyl 4-Aminobenzoylglycine Glucuronide beta-glucuronidase (AC_AMN_B_GLY_GLC_GLCAASE)
   Acetyl 4-Aminobenzoylglycine Glucuronide + Water => Acetyl 4-Aminobenzoylglycine + D-glucuronate  (cytosol)
   Genes: 945434.3.4821_56.peg

35. Glycerone Phosphate Phosphohydrolase (Fostamatinib), periplasmatic (ALKP_R788epp)
   O2 [periplasm] + R788 (Fostamatinib) [periplasm] => Carbon dioxide [periplasm] + proton [cytosol] + hydrogenphosphate [cytosol] + R406 [periplasm]

36. 4-Hydroxyalprazolam Glucuronide beta-glucuronidase (ALPZ_4OH_GLC_GLCAASE)
   4-Hydroxyalprazolam Glucuronide + Water => 4-Hydroxyalprazolam + D-glucuronate  (cytosol)
   Genes: 945434.3.4821_56.peg

37. Alpha-Hydroxyalprazolam Glucuronide beta-glucuronidase (ALPZ_AOH_GLC_GLCAASE)
   Alpha-Hydroxyalprazolam Glucuronide + Water => Alpha-Hydroxyalprazolam + D-glucuronate  (cytosol)
   Genes: 945434.3.4821_56.peg

38. Desmethylalfentanil Glucuronide (AM14 Glucuronide) beta-glucuronidase (AM14_GLC_GLCAASE)
   Desmethylalfentanil Glucuronide (AM14 Glucuronide) + Water => Desmethylalfentanil (AM14) + D-glucuronate + proton  (cytosol)
   Genes: 945434.3.4821_56.peg

39. AM1c-glucuronide (cyclosporine) beta-glucuronidase (AM1CGLC_GLCAASE)
   AM1c-glucuronide (cyclosporine) + Water => AM1c (cyclosporine) + D-glucuronate  (cytosol)
   Genes: 945434.3.4821_56.peg

40. N-(4-Hydroxyphenyl)Propanamide Glucuronide (AM5 Glucuronide) beta-glucuronidase (AM5_GLC_GLCAASE)
   N-(4-Hydroxyphenyl)Propanamide Glucuronide (AM5 Glucuronide) + Water => N-(4-Hydroxyphenyl)Propanamide (AM5) + D-glucuronate + proton  (cytosol)
   Genes: 945434.3.4821_56.peg

41. Desmethylnoralfentanil Glucuronide (AM6 Glucuronide) beta-glucuronidase (AM6_GLC_GLCAASE)
   Desmethylnoralfentanil Glucuronide (AM6 Glucuronide) + Water => Desmethylnoralfentanil (AM6) + D-glucuronate + proton  (cytosol)
   Genes: 945434.3.4821_56.peg

42. Carboxylamiodarone Glucuronide (M19) beta-glucuronidase (AMIO_C_GLC_GLCAASE)
   Carboxylamiodarone Glucuronide (M19) + Water => Carboxylamiodarone (M12) + D-glucuronate + proton  (cytosol)
   Genes: 945434.3.4821_56.peg

43. Amiodarone Glucuronide (M16) beta-glucuronidase (AMIO_GLC_GLCAASE)
   Amiodarone Glucuronide (M16) + Water => Amiodarone + D-glucuronate + proton  (cytosol)
   Genes: 945434.3.4821_56.peg

44. Amantadine M6 Glucuronide beta-glucuronidase (AMNTD_M6_GLC_GLCAASE)
   Amantadine M6 Glucuronide + Water => Oxidation Product Of M3 M6 + D-glucuronate  (cytosol)
   Genes: 945434.3.4821_56.peg

45. 4-Aminobenzoylglycine Glucuronide beta-glucuronidase (AMN_B_GLY_GLC_GLCAASE)
   4-Aminobenzoylglycine Glucuronide + Water => 4-Aminobenzoylglycine + D-glucuronate  (cytosol)
   Genes: 945434.3.4821_56.peg

46. atorvastatin-acyl-glucuronide / G2 beta-glucuronidase (ATVACYLGLUC_GLCAASE)
   atorvastatin-acyl-glucuronide / G2 => atorvastatin-lactone + D-glucuronate  (cytosol)
   Genes: 945434.3.4821_56.peg

47. atorvastatin-ether-glucuronide -G1 beta-glucuronidase (ATVETHGLUC_GLCAASE)
   atorvastatin-ether-glucuronide -G1 + 2 Water => atorvastatin-acid + 2 D-glucuronate  (cytosol)
   Genes: 945434.3.4821_56.peg

48. atorvastatin-lactone-ether-glucuronide / G3 beta-glucuronidase (ATVLACGLUC_GLCAASE)
   atorvastatin-lactone-ether-glucuronide / G3 + Water => atorvastatin-lactone + D-glucuronate  (cytosol)
   Genes: 945434.3.4821_56.peg

49. Bis-(P-Hydroxy-Phenyl)-Pyridyl-2-Methane Glucuronide beta-glucuronidase (BHPM_GLC_GLCAASE)
   Bis-(P-Hydroxy-Phenyl)-Pyridyl-2-Methane Glucuronide + Water => (Bis-(P-Hydroxyphenyl)-Pyridyl-2-Methane + D-glucuronate + proton  (cytosol)
   Genes: 945434.3.4821_56.peg

50. BILR M10 beta-glucuronidase (BILR_M10_GLCAASE)
   BILR M10 + Water => BILR 355 + D-glucuronate + proton  (cytosol)
   Genes: 945434.3.4821_56.peg

51. BILR M12 beta-glucuronidase (BILR_M12_GLCAASE)
   BILR M12 + Water => BILR M7 + D-glucuronate + proton  (cytosol)
   Genes: 945434.3.4821_56.peg

52. BILR M15 beta-glucuronidase (BILR_M15_GLCAASE)
   BILR M15 + Water => BILR M14 + D-glucuronate + proton  (cytosol)
   Genes: 945434.3.4821_56.peg

53. BILR M16 beta-glucuronidase (BILR_M16_GLCAASE)
   BILR M16 + Water => BILR 355 + D-glucuronate + proton  (cytosol)
   Genes: 945434.3.4821_56.peg

54. Bosentan Glucuronide beta-glucuronidase (BSN_GLC_GLCAASE)
   Bosentan Glucuronide + Water => Bosentan + D-glucuronate + proton  (cytosol)
   Genes: 945434.3.4821_56.peg

55. Benzoic Acid Glucuronide beta-glucuronidase (BZ_GLC_GLCAASE)
   Benzoic Acid Glucuronide + Water => benzoate + D-glucuronate + proton  (cytosol)
   Genes: 945434.3.4821_56.peg

56. Chloramphenicol Microbiota nitroreduction, periplasmatic (CAP_NRepp)
   Chloramphenicol [periplasm] + proton [cytosol] + Nicotinamide adenine dinucleotide phosphate - reduced [cytosol] <=> Water [cytosol] + Nicotinamide adenine dinucleotide phosphate [cytosol] + Nitrosochloramphenicol [periplasm]

57. S-carboxy ibuprofen beta-glucuronidase (CARIBUP_S_GLCAASE)
   S-carboxy ibuprofen glucuronide + Water => S-carboxy ibuprofen + D-glucuronate + proton  (cytosol)
   Genes: 945434.3.4821_56.peg

58. Carbamazepine Glucuronide beta-glucuronidase (CBZ_GLC_GLCAASE)
   Carbamazepine Glucuronide + Water => Carbamazepine + D-glucuronate  (cytosol)
   Genes: 945434.3.4821_56.peg

59. Cytochrome Cbb3 oxidase (Ubiquinol), periplasmatic (CCOuqpp)
   4 proton [cytosol] + 0.5 O2 [cytosol] + Ubiquinol-8 [cytosol] => Water [cytosol] + 4 proton [periplasm] + Ubiquinone-8 [cytosol]

60. CD6168 Glucuronide beta-glucuronidase (CD6168_GLC_GLCAASE)
   CD6168 Glucuronide + Water => CD6168 + D-glucuronate + 2 proton  (cytosol)
   Genes: 945434.3.4821_56.peg

61. Chloramphenicol 3-Glucuronide beta-glucuronidase (CHLPHNCL_GLC_GLCAASE)
   Chloramphenicol 3-Glucuronide + Water => Chloramphenicol + D-glucuronate  (cytosol)
   Genes: 945434.3.4821_56.peg

62. Carboxycelecoxib Glucuronide beta-glucuronidase (CLCXB_C_GLC_GLCAASE)
   Carboxycelecoxib Glucuronide + Water => Carboxycelecoxib + D-glucuronate + proton  (cytosol)
   Genes: 945434.3.4821_56.peg

63. Celecoxib Glucuronide beta-glucuronidase (CLCXB_GLC_GLCAASE)
   Celecoxib Glucuronide + Water => Celecoxib + D-glucuronate  (cytosol)
   Genes: 945434.3.4821_56.peg

64. Clopidogrel Acyl-Beta-D-Glucuronide beta-glucuronidase (CLOBI_GLC_GLCAASE)
   Clopidogrel Acyl-Beta-D-Glucuronide + Water => Clopidogrel Carboxylic Acid + D-glucuronate  (cytosol)
   Genes: 945434.3.4821_56.peg

65. cerivastatin-M1-glucuronide beta-glucuronidase (CVM1GLUC_GLCAASE)
   cerivastatin-M1-glucuronide + Water => cerivastatin-M1 + D-glucuronate  (cytosol)
   Genes: 945434.3.4821_56.peg

66. cerivastatin-M23-glucuronide beta-glucuronidase (CVM23GLUC_GLCAASE)
   cerivastatin-M23-glucuronide + Water => cerivastatin-M23 + D-glucuronate  (cytosol)
   Genes: 945434.3.4821_56.peg

67. Clonazepam Microbiota nitroreduction, periplasmatic (CZP_NRepp)
   Clonazepam [periplasm] + 3 proton [cytosol] + 3 Nicotinamide adenine dinucleotide phosphate - reduced [cytosol] <=> 7-Aminoclonazepam [periplasm] + 2 Water [cytosol] + 3 Nicotinamide adenine dinucleotide phosphate [cytosol]

68. Deaminated Amiodarone Glucuronide (M14) beta-glucuronidase (DAA_GLC_GLCAASE)
   Deaminated Amiodarone Glucuronide (M14) + Water => Deaminated Amiodarone (M5) + D-glucuronate  (cytosol)
   Genes: 945434.3.4821_56.peg

69. Diclofenac Acyl Glucuronide beta-glucuronidase (DCF_GLC_GLCAASE)
   Diclofenac Acyl Glucuronide + Water => Diclofenac + D-glucuronate + proton  (cytosol)
   Genes: 945434.3.4821_56.peg

70. Di-N-Desethylamiodarone Glucuronide Conjugate (DDEA_Glc) beta-glucuronidase (DDEA_GLC_GLCAASE)
   Di-N-Desethylamiodarone Glucuronide Conjugate (DDEA_Glc) + Water => Di-N-Desethylamiodarone (DDEA) + D-glucuronate  (cytosol)
   Genes: 945434.3.4821_56.peg

71. Desmethylastemozole Glucuronide beta-glucuronidase (DES_ASTZL_GLC_GLCAASE)
   Desmethylastemozole Glucuronide + Water => Desmethylastemizole + D-glucuronate  (cytosol)
   Genes: 945434.3.4821_56.peg

72. Digoxin 16-Glucuronide beta-glucuronidase (DIGOXIN_GLC_GLCAASE)
   Digoxin 16-Glucuronide + Water => Digoxin + D-glucuronate + proton  (cytosol)
   Genes: 945434.3.4821_56.peg

73. Deleobuvir Glucuronide beta-glucuronidase (DLB_GLC_GLCAASE)
   Deleobuvir Glucuronide + Water => Deleobuvir + D-glucuronate + 2 proton  (cytosol)
   Genes: 945434.3.4821_56.peg

74. Donepezil Metabolite M11 beta-glucuronidase (DNPZ_M11_GLCAASE)
   Donepezil Metabolite M11 + Water => 6-O-Desmethyldonepezil + D-glucuronate  (cytosol)
   Genes: 945434.3.4821_56.peg

75. Donepezil Metabolite M12 beta-glucuronidase (DNPZ_M12_GLCAASE)
   Donepezil Metabolite M12 + Water => 5-O-Desmethyl Donepezil + D-glucuronate  (cytosol)
   Genes: 945434.3.4821_56.peg

76. Donepezil Metabolite M13 beta-glucuronidase (DNPZ_M13_GLCAASE)
   Donepezil Metabolite M13 + Water => Donepezil Metabolite M9 + D-glucuronate  (cytosol)
   Genes: 945434.3.4821_56.peg

77. Donepezil Metabolite M14 beta-glucuronidase (DNPZ_M14_GLCAASE)
   Donepezil Metabolite M14 + Water => Donepezil Metabolite M9 + D-glucuronate  (cytosol)
   Genes: 945434.3.4821_56.peg

78. Etravarine Dihydroxylated Glucuronide beta-glucuronidase (DOH_ETR_GLC_GLCAASE)
   Etravarine Dihydroxylated Glucuronide + Water => Etravarine Dihydroxylated (M4, M5, M6) + D-glucuronate + proton  (cytosol)
   Genes: 945434.3.4821_56.peg

79. Dihydroxyvoriconazole Glucuronide beta-glucuronidase (DOH_VCZ_GLC_GLCAASE)
   Dihydroxyvoriconazole Glucuronide + Water => Dihydroxyvoriconazole + D-glucuronate + proton  (cytosol)
   Genes: 945434.3.4821_56.peg

80. Dextrorphan O-Glucuronide beta-glucuronidase (DXO_GLC_GLCAASE)
   Dextrorphan O-Glucuronide + Water => Dextrorphan + D-glucuronate + proton  (cytosol)
   Genes: 945434.3.4821_56.peg

81. Efavirenz Glucuronide beta-glucuronidase (EFV_GLC_GLCAASE)
   Efavirenz Glucuronide + Water => Efavirenz + D-glucuronate + proton  (cytosol)
   Genes: 945434.3.4821_56.peg

82. Eltrombopag Glucuronide (M2) beta-glucuronidase (ELTR_GLC_GLCAASE)
   Eltrombopag Glucuronide (M2) + Water => Eltrombopag + D-glucuronate + proton  (cytosol)
   Genes: 945434.3.4821_56.peg

83. Eltrombopag M4 (Glucuronide Conjugate) beta-glucuronidase (ELTR_M4_GLCAASE)
   Eltrombopag M4 (Glucuronide Conjugate) + Water => D-glucuronate + proton + Sb_Y (Intermediate Of M4)  (cytosol)
   Genes: 945434.3.4821_56.peg

84. Estradiol-17-glucuronide beta-glucuronidase (ESTRADIOLGLC_GLCAASE)
   17beta-estradiol 3-glucosiduronic acid + Water => Estradiol c + D-glucuronate + proton  (cytosol)
   Genes: 945434.3.4821_56.peg

85. Estriol-16-glucuronide beta-glucuronidase (ESTRIOLGLC_GLCAASE)
   16-Glucuronide-estriol + Water => Estriol c + D-glucuronate + proton  (cytosol)
   Genes: 945434.3.4821_56.peg

86. Estrone-3-glucuronide beta-glucuronidase (ESTRONEGLC_GLCAASE)
   estrone 3-glucosiduronic acid + Water => Estrone cytosol + D-glucuronate + proton  (cytosol)
   Genes: 945434.3.4821_56.peg

87. Ezetimibe Glucuronide beta-glucuronidase (EZTMB_GLC_GLCAASE)
   Ezetimibe Glucuronide + Water => Ezetimibe + D-glucuronate  (cytosol)
   Genes: 945434.3.4821_56.peg

88. Cytosine Deaminase (5-Fluorocytosine) (FCSND)
   5-Fluorocytosine + Water + proton => 5-Fluorouracil + Ammonium  (cytosol)
   Genes: 945434.3.1523.peg

89. Cytosine Deaminase (5-Fluorocytosine), periplasmatic (FCSNDepp)
   5-Fluorocytosine + Water + proton => 5-Fluorouracil + Ammonium  (periplasm)

90. fluvstatin-glucuronide beta-glucuronidase (FVSGLUC_GLCAASE)
   fluvstatin-glucuronide + Water => fluvastatin + D-glucuronate  (cytosol)
   Genes: 945434.3.4821_56.peg

91. des-isopropyl-dihydro-fluvastatin-tetranor-glucuronide beta-glucuronidase (FVSTETGLU_GLCAASE)
   des-isopropyl-dihydro-fluvastatin-tetranor-glucuronide + Water => des-isopropyl-dihydro-fluvastatin-tetranor + D-glucuronate  (cytosol)
   Genes: 945434.3.4821_56.peg

92. Galantamine Glucuronide beta-glucuronidase (GLTMN_GLC_GLCAASE)
   Galantamine Glucuronide + Water => D-glucuronate + Galantamine  (cytosol)
   Genes: 945434.3.4821_56.peg

93. Gemfibrozil 1-O-Beta-Glucuronide beta-glucuronidase (GMFL_GLC_GLCAASE)
   Gemfibrozil 1-O-Beta-Glucuronide + Water => D-glucuronate + Gemfibrozil + proton  (cytosol)
   Genes: 945434.3.4821_56.peg

94. M3 Glucuronide beta-glucuronidase (GMFL_MIII_GLC_GLCAASE)
   M3 Glucuronide + Water => D-glucuronate + Gemfibrozil M3 (Benzoic Acid Metabolite) + proton  (cytosol)
   Genes: 945434.3.4821_56.peg